D-Alanine metabolism in Helicobacter felis (strain ATCC 49179 / NCTC 12436 / CS1)
Subsystem of Path2Models BMID000000141583, a genome-scale metabolic model of Helicobacter felis (strain ATCC 49179 / NCTC 12436 / CS1). It holds 2 reactions and 4 genes.
The model assigns no subsystems; reactions are grouped by the KEGG pathway of their KEGG reaction, so a group may be only a fragment of its pathway. Arrows are two-way because the pipeline did not curate directions.

- H(+) + D-alanyl-D-alanine + ADP + phosphate <-> 2 D-alanine zwitterion + ATP in the intracellular. D-alanine:D-alanine ligase (ADP-forming) (EC 6.3.2.4), encoded by HFELIS_RS07440 or MetaCyc_GHMC_1496_MONOMER. KEGG R01150.
- D-alanine zwitterion <-> L-alanine zwitterion in the intracellular. alanine racemase (EC 5.1.1.1), encoded by alr or MetaCyc_GHMC_1299_MONOMER. KEGG R00401.